glucosylglycerol biosynthesis in an organism or community that the file does not name
Subsystem of BA (cumbof/muODE), a genome-scale metabolic model of an organism or community that the file does not name. It holds 8 reactions and 3 genes.

1. sn-Glycerol-3-phosphate:NAD+ 2-oxidoreductase, EC 1.1.1.94
   H+ + NADH + Glycerone-phosphate => NAD + Glycerol-3-phosphate  (cytosol)
   Genes: AP009256_1_194
   KEGG R00842; MetaNetX MNXR99876

2. sn-Glycerol-3-phosphate:NADP+ 2-oxidoreductase, EC 1.1.1.94
   H+ + NADPH + Glycerone-phosphate => NADP + Glycerol-3-phosphate  (cytosol)
   Genes: AP009256_1_194
   KEGG R00844; MetaNetX MNXR99877

3. ATP:alpha-D-glucose-1-phosphate adenylyltransferase, EC 2.7.7.27
   ATP + Glucose-1-phosphate <=> PPi + ADPglucose  (cytosol)
   Genes: AP009256_1_739
   KEGG R00948; MetaNetX MNXR100243

4. alpha-D-Glucose 1-phosphate 1,6-phosphomutase, EC 5.4.2.2
   Glucose-1-phosphate <=> D-glucose-6-phosphate  (cytosol)
   Genes: AP009256_1_376
   KEGG R08639; MetaNetX MNXR102548

5. D-Ribose 1,5-phosphomutase, EC 5.4.2.2
   Ribose 1-phosphate <=> ribose-5-phosphate  (cytosol)
   Genes: AP009256_1_376
   MetaNetX MNXR106810

6. alpha-D-Hexose 1-phosphate 1,6-phosphomutase, EC 5.4.2.2
   alpha-D-Hexose 1-phosphate <=> alpha-D-Hexose 6-phosphate  (cytosol)
   Genes: AP009256_1_376
   KEGG R03319; MetaNetX MNXR108091

7. alpha-D-glucose 1,6-phosphomutase, EC 5.4.2.2
   Glucose-1-phosphate <=> beta-D-Glucose 6-phosphate  (cytosol)
   Genes: AP009256_1_376

8. D-Ribose 1,5-phosphomutase, EC 5.4.2.2
   Ribose 1-phosphate <=> alpha-D-Ribose 5-phosphate  (cytosol)
   Genes: AP009256_1_376

Genes: AP009256_1_194, AP009256_1_739, AP009256_1_376